AGORA2 Salmonella enterica subsp enterica serovar Agona str 64 H 00: Lysine metabolism
Organism: Salmonella enterica subsp enterica serovar Agona str 64 H 00
22 reactions and 24 genes.

- 2-oxoadipate(2-) + CoA + NAD+ → CO2 + glutaryl-CoA(5-) + NADH in the cytosol. 2-oxodipate:lipoamide 2-oxidoreductase(decarboxylating and acceptor-succinylating), encoded by WP_000972961.1.
- N2-Acetyl-L-aminoadipyl-delta-phosphate + NADPH → N2-Acetyl-L-aminoadipate semialdehyde + NADP+ + phosphate in the cytosol. Lysine biosynthesis AAA pathway 2/AcetylCoA to Lysine, encoded by SA64_RS14645 or WP_000799940.1 or WP_001289141.1.
- H2O + Lysopine + NADP+ ⇌ H+ + L-lysine + NADPH + Pyruvate in the cytosol. N2-(D-1-carboxylethyl)-L-lysine:NADP+ oxidoreductase (L-lysine-forming), encoded by WP_000412193.1 or SA64_RS10375.
- L-lysine ⇌ (3S)-3,6-Diaminohexanoate in the cytosol. Lysine 2,3-aminomutase (EC 5.4.3.2), encoded by SA64_RS13075.
- H+ + L-lysine → 1,5-Diaminopentane + CO2 in the cytosol. lysine decarboxylase (EC 4.1.1.18), encoded by (WP_001278580.1 or WP_000978690.1) or SA64_RS16210 or SA64_RS26600.
- 1,5-Diaminopentane + 2-Oxoglutarate → L-glutamate + H2O + H+ + Piperideine in the cytosol. Cadaverine aminotranferase, no gene assigned.
- 5-Aminopentanoate + 2-Oxoglutarate ⇌ L-glutamate + 5-Oxopentanoate in the cytosol. 5-aminopentanoate:2-oxoglutarate aminotransferase (EC 2.6.1.48), no gene assigned.
- 2-Oxoglutarate + N-Succinyl-LL-2,6-diaminoheptanedioate ⇌ L-glutamate + N-Succinyl-2-L-amino-6-oxoheptanedioate in the cytosol. succinyldiaminopimelate transaminase (EC 2.6.1.17), encoded by 1265632.3.3180_8.peg.
- H2O + NAD+ + 5-Oxopentanoate ⇌ Glutarate + 2 H+ + NADH in the cytosol. glutarate-semialdehyde:NAD+ oxidoreductase (EC 1.2.1.20), no gene assigned.
- ATP + CoA + Glutarate → ADP + glutaryl-CoA(5-) + phosphate in the cytosol. glutaryl-CoA synthetase (EC 6.2.1.6), no gene assigned.
- 2 H2O + NAD+ + Piperideine → 5-Aminopentanoate + H+ + NADH in the cytosol. Piperideine dehydrogenase (EC 1.5.1), no gene assigned.
- L-lysine ⇌ D-lysine in the cytosol. Lysine racemase, encoded by SA64_RS09510 or SA64_RS24710.
- D-lysine ⇌ 2,5-Diaminohexanoate in the cytosol. D-2,6-Diaminohexanoic acid 5,6-aminomutase, encoded by WP_000045270.1.
- L-Aspartate 4-semialdehyde + Pyruvate ⇌ 4-hydroxy-tetrahydrodipicolinate + H2O + H+ in the cytosol. 4-hydroxy-tetrahydrodipicolinate synthase, encoded by 1265632.3.1957.peg.
- 4-hydroxy-tetrahydrodipicolinate + H+ + NADH ⇌ H2O + NAD+ + 2,3,4,5-Tetrahydrodipicolinate in the cytosol. 4-hydroxy-tetrahydrodipicolinate reductase, encoded by 1265632.3.1053.peg.
- H2O + Succinyl-CoA + 2,3,4,5-Tetrahydrodipicolinate → CoA + N-Succinyl-2-L-amino-6-oxoheptanedioate in the cytosol. tetrahydrodipicolinate succinylase (EC 2.3.1.117), encoded by 1265632.3.4392.peg.
- H2O + N6-Acetyl-LL-2,6-diaminoheptanedioate ⇌ LL-2,6-Diaminoheptanedioate + Acetate in the cytosol. N-acetyl-L,L-diaminopimelate deacetylase (EC 3.5.1.47), encoded by 1265632.3.3992_17.peg.
- LL-2,6-Diaminoheptanedioate ⇌ meso-2,6-Diaminoheptanedioate in the cytosol. diaminopimelate epimerase (EC 5.1.1.7), encoded by WP_001160671.1 or SA64_RS24880.
- meso-2,6-Diaminoheptanedioate + H+ → CO2 + L-lysine in the cytosol. diaminopimelate decarboxylase (EC 4.1.1.20), encoded by 1265632.3.2917_21.peg.
- S-Adenosyl-L-methionine + Peptidyl-L-lysine → Protein N6-Methyl-L-Lysine + S-Adenosyl-L-homocysteine in the cytosol. HMR 6975 (EC 2.1.1.43), encoded by SA64_RS18110.
- Protein N6-Methyl-L-Lysine + S-Adenosyl-L-methionine → Protein N6,N6-dimethyl-L-lysine + S-Adenosyl-L-homocysteine in the cytosol. S-Adenosyl-L-Methionine:Cytochrome-C-L-Lysine N6-Methyltransferase (EC 2.1.1.43), encoded by SA64_RS18110.
- H2O + N-Succinyl-LL-2,6-diaminoheptanedioate → LL-2,6-Diaminoheptanedioate + Succinate in the cytosol. succinyl-diaminopimelate desuccinylase (EC 3.5.1.18), encoded by 1265632.3.1951.peg.

Genes: WP_000972961.1, 1265632.3.1053.peg, 1265632.3.1957.peg, SA64_RS14645, WP_000799940.1, WP_001289141.1, WP_000412193.1, SA64_RS10375, WP_000045270.1, 1265632.3.3992_17.peg, 1265632.3.2917_21.peg, WP_001160671.1, SA64_RS24880, SA64_RS18110, SA64_RS13075, WP_001278580.1, WP_000978690.1, SA64_RS16210, SA64_RS26600, SA64_RS09510, SA64_RS24710, 1265632.3.1951.peg, 1265632.3.3180_8.peg, 1265632.3.4392.peg